AGORA2 Enterococcus faecalis B2557: Lysine metabolism
Organism: Enterococcus faecalis B2557
7 reactions and 6 genes.

1. 4-hydroxy-tetrahydrodipicolinate synthase
   L-Aspartate 4-semialdehyde + Pyruvate ⇌ 4-hydroxy-tetrahydrodipicolinate + H2O + H+  (cytosol)
   Genes: 1157359.3.1140.peg

2. 4-hydroxy-tetrahydrodipicolinate reductase
   4-hydroxy-tetrahydrodipicolinate + H+ + NADH ⇌ H2O + NAD+ + 2,3,4,5-Tetrahydrodipicolinate  (cytosol)
   Genes: 1157359.3.1497.peg

3. L,L-diaminopimelate aminotransferase (irreversible)
   L-glutamate + H2O + H+ + 2,3,4,5-Tetrahydrodipicolinate → LL-2,6-Diaminoheptanedioate + 2-Oxoglutarate  (cytosol)
   Genes: 1157359.3.1092.peg

4. diaminopimelate epimerase, EC 5.1.1.7
   LL-2,6-Diaminoheptanedioate ⇌ meso-2,6-Diaminoheptanedioate  (cytosol)
   Genes: SA3_RS06535

5. Acetyl-L,L-diaminopimelate aminotransferase, EC 2.6.1.-
   2-Oxoglutarate + N6-Acetyl-LL-2,6-diaminoheptanedioate ⇌ N Acetyl L 2 amino 6 oxopimelate + L-glutamate  (cytosol)
   Genes: 1157359.3.1093.peg

6. N-acetyl-L,L-diaminopimelate deacetylase irreversible
   H2O + N6-Acetyl-LL-2,6-diaminoheptanedioate → LL-2,6-Diaminoheptanedioate + Acetate  (cytosol)
   Genes: 1157359.3.446_17.peg

7. lysine decarboxylase, EC 4.1.1.18
   H+ + L-lysine → 1,5-Diaminopentane + CO2  (cytosol)